Path2Models BMID000000140565: beta-Alanine metabolism
Organism: Yersinia enterocolitica subsp. palearctica serotype O:9 / biotype 3 (strain 105.5R(r))
6 reactions and 7 genes.
The model assigns no subsystems; reactions are grouped by the KEGG pathway of their KEGG reaction, so a group may be only a fragment of its pathway. Arrows are two-way because the pipeline did not curate directions.

- H(+) + 5'-S-methyl-5'-thioadenosine + spermine(4+) ⇌ spermidine(3+) + S-adenosylmethioninaminium in the intracellular. S-adenosylmethioninamine:spermidine 3-aminopropyltransferase (EC 2.5.1.16, 2.5.1.22), encoded by YE105_C0825.
- H2O + acryloyl-CoA(4-) ⇌ 3-hydroxypropanoyl-CoA(4-) in the intracellular. 3-Hydroxypropionyl-CoA hydro-lyase (EC 4.2.1.116, 4.2.1.17), encoded by YE105_C0269 or YE105_C2829.
- H(+) + diphosphate(3-) + AMP + (R)-pantothenate ⇌ beta-alanine zwitterion + ATP + (R)-pantoate in the intracellular. (R)-Pantoate:beta-alanine ligase (AMP-forming) (EC 6.3.2.1), encoded by YE105_C0834.
- H(+) + L-aspartate(1-) ⇌ CO(2) + beta-alanine zwitterion in the intracellular. L-aspartate 1-carboxy-lyase (beta-alanine-forming) (EC 4.1.1.11, 4.1.1.15), encoded by YE105_C3391 or YE105_C0833.
- CoA + 3-oxopropanoate + NAD(+) ⇌ NADH(2-) + CO(2) + acetyl-CoA(4-) in the intracellular. 3-Oxopropanoate:NAD+ oxidoreductase (decarboxylating, CoA-acetylating) (EC 1.2.1.-, 1.2.1.18, 1.2.1.27), encoded by YE105_C3750.
- CO(2) + acetyl-CoA(4-) + NADPH ⇌ CoA + 3-oxopropanoate + NADP(+) in the intracellular. 3-Oxopropanoate:NADP+ oxidoreductase (decarboxylating, CoA-acetylating) (EC 1.2.1.-, 1.2.1.18), encoded by YE105_C3750.

Genes: YE105_C0825, YE105_C0269, YE105_C2829, YE105_C3750, YE105_C0834, YE105_C3391, YE105_C0833